Pathway: Inositol phosphate metabolism - Campylobacter jejuni RM1221
KEGG pathway cjr00562
Organism: Campylobacter jejuni RM1221 (Prokaryotes > Bacteria > Campylobacterota > Campylobacter)
Derived from the reference map by orthology, which does not show that the pathway is active here.
Class: Metabolism > Carbohydrate metabolism

Reactions
- 1D-myo-Inositol 3-phosphate => myo-Inositol. 1D-myo-Inositol 3-phosphate + H2O <=> myo-Inositol + Orthophosphate (R01187, EC 3.1.3.25). Catalysed by myo-inositol-1(or 4)-monophosphatase: CJE0123.
- Inositol 1-phosphate => myo-Inositol. Inositol 1-phosphate + H2O <=> myo-Inositol + Orthophosphate (R01185, EC 3.1.3.25). Catalysed by myo-inositol-1(or 4)-monophosphatase: CJE0123.
- Glycerone phosphate => D-Glyceraldehyde 3-phosphate. D-Glyceraldehyde 3-phosphate <=> Glycerone phosphate (R01015, EC 5.3.1.1). Catalysed by triosephosphate isomerase (TIM): tpiA (CJE1588).
- myo-Inositol 4-phosphate => myo-Inositol. myo-Inositol 4-phosphate + H2O <=> myo-Inositol + Orthophosphate (R01186, EC 3.1.3.25). Catalysed by myo-inositol-1(or 4)-monophosphatase: CJE0123.

Compounds on the reference map, across all species
Acetyl-CoA; D-Glucose 6-phosphate; Glycerone phosphate; D-Glyceraldehyde 3-phosphate; myo-Inositol; D-Glucuronate; 3-Oxopropanoate; D-Tagaturonate; 1,2-Diacyl-sn-glycerol; 2,4,6/3,5-Pentahydroxycyclohexanone; Inositol 1-phosphate; 1-Phosphatidyl-D-myo-inositol; Phytic acid; 1D-myo-Inositol 1,4-bisphosphate; 1D-myo-Inositol 1,3,4-trisphosphate; D-myo-Inositol 1,4,5-trisphosphate; 1D-myo-Inositol 1,3,4,5-tetrakisphosphate; 1-Phosphatidyl-1D-myo-inositol 4-phosphate; 1D-myo-Inositol 1,3,4,5,6-pentakisphosphate; myo-Inositol 4-phosphate; D-Bornesitol; L-Bornesitol; 1D-myo-Inositol 3-phosphate; D-myo-Inositol 1,3-bisphosphate; D-myo-Inositol 3,4-bisphosphate; 3D-3,5/4-Trihydroxycyclohexane-1,2-dione; 1D-myo-Inositol 1,3,4,6-tetrakisphosphate; 1D-myo-Inositol 3,4,5,6-tetrakisphosphate; 1-Phosphatidyl-1D-myo-inositol 3-phosphate; D-myo-Inositol 1,2,4,5,6-pentakisphosphate; Inositol 1,2,3,5,6-pentakisphosphate; 1-Phosphatidyl-D-myo-inositol 4,5-bisphosphate; Phosphatidylinositol-3,4,5-trisphosphate; scyllo-Inositol; 2-Deoxy-5-keto-D-gluconic acid; 2-Deoxy-5-keto-D-gluconic acid 6-phosphate; 1-Diphosinositol pentakisphosphate; 5-PP-InsP5; 1-Phosphatidyl-1D-myo-inositol 3,4-bisphosphate; 1D-myo-Inositol 1,4,5,6-tetrakisphosphate; 1-Phosphatidyl-1D-myo-inositol 3,5-bisphosphate; 1-Phosphatidyl-1D-myo-inositol 5-phosphate; 5-Deoxy-D-glucuronate; CDP-1L-myo-inositol; Bis(1L-myo-inositol)-3,1'-phosphate 1-phosphate; 1D-chiro-Inositol; 1-Keto-D-chiro-inositol; 1D-myo-Inositol 1,5-bis(diphosphate) 2,3,4,6-tetrakisphosphate; 3-Dehydro-scyllo-inosose; 5-Dehydro-L-gluconate

Related pathways
- Glycolysis / Gluconeogenesis; Citrate cycle (TCA cycle); Pentose and glucuronate interconversions; Glycerophospholipid metabolism
